A KEGG organism pathway
Organism: Sinomicrobium kalidii (Prokaryotes > Bacteria > Bacteroidota > Sinomicrobium)
Genes are placed on KEGG's reference pathway by orthology. The organism may not use every step.
Only part of this genome's gene assignments is listed here.

Reaction sequence 1:
(1) Pyruvate => (S)-2-Acetolactate. (S)-2-Acetolactate + CO2 <=> 2 Pyruvate (R00226, EC 2.2.1.6). Catalysed by acetolactate synthase I/II/III large subunit: ilvB (LS482_21375); acetolactate synthase I/III small subunit: ilvN (LS482_21370).
(2) (S)-2-Acetolactate <=> 3-Hydroxy-3-methyl-2-oxobutanoic acid (R05071, EC 1.1.1.86). Catalysed by ketol-acid reductoisomerase: ilvC (LS482_21365).
(3) 3-Hydroxy-3-methyl-2-oxobutanoic acid => (R)-2,3-Dihydroxy-3-methylbutanoate. (R)-2,3-Dihydroxy-3-methylbutanoate + NADP+ <=> 3-Hydroxy-3-methyl-2-oxobutanoic acid + NADPH + H+ (R04440, EC 1.1.1.86). Catalysed by ketol-acid reductoisomerase: ilvC.
- Alternative to steps 2-3: (S)-2-Acetolactate => (R)-2,3-Dihydroxy-3-methylbutanoate. (R)-2,3-Dihydroxy-3-methylbutanoate + NADP+ <=> (S)-2-Acetolactate + NADPH + H+ (R04439, EC 1.1.1.86). Catalysed by ketol-acid reductoisomerase: ilvC.
(4) (R)-2,3-Dihydroxy-3-methylbutanoate => 3-Methyl-2-oxobutanoic acid. (R)-2,3-Dihydroxy-3-methylbutanoate <=> 3-Methyl-2-oxobutanoic acid + H2O (R04441, EC 4.2.1.9). Catalysed by dihydroxy-acid dehydratase: ilvD (LS482_21380).
(5) 3-Methyl-2-oxobutanoic acid <=> L-Valine. L-Valine + 2-Oxoglutarate <=> 3-Methyl-2-oxobutanoic acid + L-Glutamate (R01214, EC 2.6.1.42). Catalysed by branched-chain amino acid aminotransferase: LS482_04045, LS482_19345.
(6) New starting compound: 2-Oxobutanoate => (S)-2-Aceto-2-hydroxybutanoate. Pyruvate + 2-Oxobutanoate <=> (S)-2-Aceto-2-hydroxybutanoate + CO2 (R08648, EC 2.2.1.6). Catalysed by acetolactate synthase I/II/III large subunit: ilvB; acetolactate synthase I/III small subunit: ilvN.
(7) (S)-2-Aceto-2-hydroxybutanoate <=> (R)-3-Hydroxy-3-methyl-2-oxopentanoate (R05069, EC 1.1.1.86). Catalysed by ketol-acid reductoisomerase: ilvC.
(8) (R)-3-Hydroxy-3-methyl-2-oxopentanoate => (R)-2,3-Dihydroxy-3-methylpentanoate. (R)-2,3-Dihydroxy-3-methylpentanoate + NADP+ <=> (R)-3-Hydroxy-3-methyl-2-oxopentanoate + NADPH + H+ (R05068, EC 1.1.1.86). Catalysed by ketol-acid reductoisomerase: ilvC.
(9) (R)-2,3-Dihydroxy-3-methylpentanoate => (S)-3-Methyl-2-oxopentanoic acid. (R)-2,3-Dihydroxy-3-methylpentanoate <=> (S)-3-Methyl-2-oxopentanoic acid + H2O (R05070, EC 4.2.1.9). Catalysed by dihydroxy-acid dehydratase: ilvD.
(10) (S)-3-Methyl-2-oxopentanoic acid <=> L-Isoleucine. L-Isoleucine + 2-Oxoglutarate <=> (S)-3-Methyl-2-oxopentanoic acid + L-Glutamate (R02199, EC 2.6.1.42). Catalysed by branched-chain amino acid aminotransferase: LS482_04045, LS482_19345.

Reaction sequence 2:
(1) 5-Phospho-alpha-D-ribose 1-diphosphate => 1-(5-Phospho-D-ribosyl)-ATP. 1-(5-Phospho-D-ribosyl)-ATP + Diphosphate <=> ATP + 5-Phospho-alpha-D-ribose 1-diphosphate (R01071, EC 2.4.2.17). Catalysed by ATP phosphoribosyltransferase: hisG (LS482_20185).
(2) 1-(5-Phospho-D-ribosyl)-ATP => Phosphoribosyl-AMP. 1-(5-Phospho-D-ribosyl)-ATP + H2O <=> Phosphoribosyl-AMP + Diphosphate (R04035, EC 3.6.1.31). Catalysed by phosphoribosyl-AMP cyclohydrolase / phosphoribosyl-ATP pyrophosphohydrolase: hisIE (LS482_20220).
(3) Phosphoribosyl-AMP => 5-(5-Phospho-D-ribosylaminoformimino)-1-(5-phosphoribosyl)-imidazole-4-carboxamide. Phosphoribosyl-AMP + H2O <=> 5-(5-Phospho-D-ribosylaminoformimino)-1-(5-phosphoribosyl)-imidazole-4-carboxamide (R04037, EC 3.5.4.19). Catalysed by phosphoribosyl-AMP cyclohydrolase / phosphoribosyl-ATP pyrophosphohydrolase: hisIE.
(4) 5-(5-Phospho-D-ribosylaminoformimino)-1-(5-phosphoribosyl)-imidazole-4-carboxamide <=> N-(5'-Phospho-D-1'-ribulosylformimino)-5-amino-1-(5''-phospho-D-ribosyl)-4-imidazolecarboxamide (R04640, EC 5.3.1.16). Catalysed by phosphoribosylformimino-5-aminoimidazole carboxamide ribotide isomerase: hisA (LS482_20210).
(5) N-(5'-Phospho-D-1'-ribulosylformimino)-5-amino-1-(5''-phospho-D-ribosyl)-4-imidazolecarboxamide => D-erythro-1-(Imidazol-4-yl)glycerol 3-phosphate. N-(5'-Phospho-D-1'-ribulosylformimino)-5-amino-1-(5''-phospho-D-ribosyl)-4-imidazolecarboxamide + L-Glutamine <=> D-erythro-1-(Imidazol-4-yl)glycerol 3-phosphate + 1-(5'-Phosphoribosyl)-5-amino-4-imidazolecarboxamide + L-Glutamate (R04558, EC 4.3.2.10). Catalysed by imidazole glycerol-phosphate synthase subunit HisF: hisF (LS482_20215); imidazole glycerol-phosphate synthase subunit HisH: hisH (LS482_20205).
(6) D-erythro-1-(Imidazol-4-yl)glycerol 3-phosphate => 3-(Imidazol-4-yl)-2-oxopropyl phosphate. D-erythro-1-(Imidazol-4-yl)glycerol 3-phosphate <=> 3-(Imidazol-4-yl)-2-oxopropyl phosphate + H2O (R03457, EC 4.2.1.19). Catalysed by imidazoleglycerol-phosphate dehydratase / histidinol-phosphatase: hisB (LS482_20200).
(7) 3-(Imidazol-4-yl)-2-oxopropyl phosphate => L-Histidinol phosphate. L-Histidinol phosphate + 2-Oxoglutarate <=> 3-(Imidazol-4-yl)-2-oxopropyl phosphate + L-Glutamate (R03243, EC 2.6.1.9). Catalysed by histidinol-phosphate aminotransferase: hisC (LS482_20195).
(8) L-Histidinol phosphate => L-Histidinol. L-Histidinol phosphate + H2O <=> L-Histidinol + Orthophosphate (R03013, EC 3.1.3.15). Catalysed by imidazoleglycerol-phosphate dehydratase / histidinol-phosphatase: hisB.
(9) L-Histidinol => L-Histidinal. L-Histidinol + NAD+ <=> L-Histidinal + NADH + H+ (R03012, EC 1.1.1.23). Catalysed by histidinol dehydrogenase: hisD (LS482_20190).
(10) L-Histidinal => L-Histidine. L-Histidinal + H2O + NAD+ <=> L-Histidine + NADH + H+ (R01163, EC 1.1.1.23). Catalysed by histidinol dehydrogenase: hisD.

Reaction sequence 3 (genes listed for only part of it):
(1) L-Aspartate => 4-Phospho-L-aspartate. ATP + L-Aspartate <=> ADP + 4-Phospho-L-aspartate (R00480, EC 2.7.2.4). Catalysed by aspartate kinase: LS482_06565; bifunctional aspartokinase / homoserine dehydrogenase 1: thrA (LS482_02745), thrA (LS482_21185).
(2) 4-Phospho-L-aspartate => L-Aspartate 4-semialdehyde. L-Aspartate 4-semialdehyde + Orthophosphate + NADP+ <=> 4-Phospho-L-aspartate + NADPH + H+ (R02291, EC 1.2.1.11). Catalysed by aspartate-semialdehyde dehydrogenase: LS482_11490.
(3) L-Aspartate 4-semialdehyde => (2S,4S)-4-Hydroxy-2,3,4,5-tetrahydrodipicolinate. L-Aspartate 4-semialdehyde + Pyruvate <=> (2S,4S)-4-Hydroxy-2,3,4,5-tetrahydrodipicolinate + H2O (R10147, EC 4.3.3.7). Catalysed by 4-hydroxy-tetrahydrodipicolinate synthase: dapA (LS482_16955).
(4) (2S,4S)-4-Hydroxy-2,3,4,5-tetrahydrodipicolinate => 2,3,4,5-Tetrahydrodipicolinate. 2,3,4,5-Tetrahydrodipicolinate + NAD+ + H2O <=> (2S,4S)-4-Hydroxy-2,3,4,5-tetrahydrodipicolinate + NADH + H+ (R04198, EC 1.17.1.8). Catalysed by 4-hydroxy-tetrahydrodipicolinate reductase: dapB (LS482_02295). Alternatively: 2,3,4,5-Tetrahydrodipicolinate + NADP+ + H2O <=> (2S,4S)-4-Hydroxy-2,3,4,5-tetrahydrodipicolinate + NADPH + H+ (R04199, EC 1.17.1.8). Catalysed by 4-hydroxy-tetrahydrodipicolinate reductase: dapB.
(5) 2,3,4,5-Tetrahydrodipicolinate => LL-2,6-Diaminoheptanedioate. Reaction R07613.
(6) LL-2,6-Diaminoheptanedioate <=> meso-2,6-Diaminoheptanedioate (R02735, EC 5.1.1.7). Catalysed by diaminopimelate epimerase: dapF (LS482_00035).
(7) meso-2,6-Diaminoheptanedioate => L-Lysine. meso-2,6-Diaminoheptanedioate <=> L-Lysine + CO2 (R00451, EC 4.1.1.20). Catalysed by diaminopimelate decarboxylase: lysA (LS482_03440).

Reaction sequence 4:
(1) L-Aspartate => 4-Phospho-L-aspartate. Reaction R00480 (LS482_06565, thrA), as in step 1 of reaction sequence 3.
(2) 4-Phospho-L-aspartate => L-Aspartate 4-semialdehyde. Reaction R02291 (LS482_11490), as in step 2 of reaction sequence 3.
(3) L-Aspartate 4-semialdehyde => L-Homoserine. L-Homoserine + NAD+ <=> L-Aspartate 4-semialdehyde + NADH + H+ (R01773, EC 1.1.1.3). Catalysed by bifunctional aspartokinase / homoserine dehydrogenase 1: thrA. Alternatively: L-Homoserine + NADP+ <=> L-Aspartate 4-semialdehyde + NADPH + H+ (R01775, EC 1.1.1.3). Catalysed by bifunctional aspartokinase / homoserine dehydrogenase 1: thrA.
(4) L-Homoserine => O-Phospho-L-homoserine. ATP + L-Homoserine <=> ADP + O-Phospho-L-homoserine (R01771, EC 2.7.1.39). Catalysed by homoserine kinase: LS482_21190.
(5) O-Phospho-L-homoserine => L-Threonine. O-Phospho-L-homoserine + H2O <=> L-Threonine + Orthophosphate (R01466, EC 4.2.3.1). Catalysed by threonine synthase: thrC (LS482_21200).

Reaction sequence 5 (genes listed for only part of it):
(1) Chorismate => Anthranilate. Chorismate + Ammonia <=> Anthranilate + Pyruvate + H2O (R00985, EC 4.1.3.27). Catalysed by anthranilate synthase component II: LS482_04300. Alternatively: Chorismate + L-Glutamine <=> Anthranilate + Pyruvate + L-Glutamate (R00986, EC 4.1.3.27). Catalysed by anthranilate synthase component II: LS482_04300.
(2) Anthranilate => N-(5-Phospho-D-ribosyl)anthranilate. N-(5-Phospho-D-ribosyl)anthranilate + Diphosphate <=> Anthranilate + 5-Phospho-alpha-D-ribose 1-diphosphate (R01073, EC 2.4.2.18). Catalysed by anthranilate phosphoribosyltransferase: trpD (LS482_04305).
(3) N-(5-Phospho-D-ribosyl)anthranilate => 1-(2-Carboxyphenylamino)-1-deoxy-D-ribulose 5-phosphate. Reaction R03509.
(4) 1-(2-Carboxyphenylamino)-1-deoxy-D-ribulose 5-phosphate => Indoleglycerol phosphate. 1-(2-Carboxyphenylamino)-1-deoxy-D-ribulose 5-phosphate <=> Indoleglycerol phosphate + CO2 + H2O (R03508, EC 4.1.1.48). Catalysed by indole-3-glycerol phosphate synthase: trpC (LS482_04315).
(5) Indoleglycerol phosphate => L-Tryptophan. L-Serine + Indoleglycerol phosphate <=> L-Tryptophan + D-Glyceraldehyde 3-phosphate + H2O (R02722, EC 4.2.1.20). Catalysed by tryptophan synthase alpha chain: trpA (LS482_04330); tryptophan synthase beta chain: trpB (LS482_04325).

Reaction sequence 6 (genes listed for only part of it):
(1) Glycerone phosphate <=> D-Glyceraldehyde 3-phosphate. D-Glyceraldehyde 3-phosphate <=> Glycerone phosphate (R01015, EC 5.3.1.1). Catalysed by triosephosphate isomerase (TIM): tpiA (LS482_17755).
(2) D-Glyceraldehyde 3-phosphate <=> 3-Phospho-D-glyceroyl phosphate. D-Glyceraldehyde 3-phosphate + Orthophosphate + NAD+ <=> 3-Phospho-D-glyceroyl phosphate + NADH + H+ (R01061, EC 1.2.1.12). Catalysed by glyceraldehyde 3-phosphate dehydrogenase (phosphorylating): gap (LS482_03340), gap (LS482_14770).
(3) 3-Phospho-D-glyceroyl phosphate <=> 3-Phospho-D-glycerate. Reaction R01512.
(4) 3-Phospho-D-glycerate <=> 2-Phospho-D-glycerate. 2-Phospho-D-glycerate <=> 3-Phospho-D-glycerate (R01518, EC 5.4.2.12). Catalysed by 2,3-bisphosphoglycerate-independent phosphoglycerate mutase: gpmI (LS482_17840).
(5) 2-Phospho-D-glycerate <=> Phosphoenolpyruvate. 2-Phospho-D-glycerate <=> Phosphoenolpyruvate + H2O (R00658, EC 4.2.1.11). Catalysed by enolase 1/2/3: eno (LS482_12835).
(6) Phosphoenolpyruvate => Pyruvate. ATP + Pyruvate <=> ADP + Phosphoenolpyruvate (R00200, EC 2.7.1.40). Catalysed by pyruvate kinase: pyk (LS482_07005).

Reaction sequence 7:
(1) D-Fructose 6-phosphate + D-Glyceraldehyde 3-phosphate <=> D-Erythrose 4-phosphate + D-Xylulose 5-phosphate (R01067, EC 2.2.1.1). Catalysed by transketolase: LS482_15365.
(2) D-Erythrose 4-phosphate + D-Fructose 6-phosphate <=> Sedoheptulose 7-phosphate + D-Glyceraldehyde 3-phosphate. Sedoheptulose 7-phosphate + D-Glyceraldehyde 3-phosphate <=> D-Erythrose 4-phosphate + D-Fructose 6-phosphate (R08575, EC 2.2.1.2). Catalysed by transaldolase: fsa (LS482_20160).
(3) Sedoheptulose 7-phosphate + D-Glyceraldehyde 3-phosphate <=> D-Ribose 5-phosphate + D-Xylulose 5-phosphate (R01641, EC 2.2.1.1). Catalysed by transketolase: LS482_15365.
(4) D-Xylulose 5-phosphate <=> D-Ribulose 5-phosphate. D-Ribulose 5-phosphate <=> D-Xylulose 5-phosphate (R01529, EC 5.1.3.1). Catalysed by ribulose-phosphate 3-epimerase: rpe (LS482_03165).
(5) D-Ribulose 5-phosphate <=> D-Ribose 5-phosphate. D-Ribose 5-phosphate <=> D-Ribulose 5-phosphate (R01056, EC 5.3.1.6). Catalysed by ribose 5-phosphate isomerase B: rpiB (LS482_09295).

Reaction sequence 8:
(1) Oxaloacetate + Acetyl-CoA => Citrate. Citrate + CoA <=> Acetyl-CoA + H2O + Oxaloacetate (R00351, EC 2.3.3.1). Catalysed by citrate synthase: LS482_12840.
(2) Citrate => Isocitrate. Citrate <=> cis-Aconitate + H2O (R01325, EC 4.2.1.3). Catalysed by aconitate hydratase A / 2-methylisocitrate dehydratase: LS482_15235. Then: Isocitrate <=> cis-Aconitate + H2O (R01900, EC 4.2.1.3). Catalysed by aconitate hydratase A / 2-methylisocitrate dehydratase: LS482_15235. Alternatively: Citrate <=> Isocitrate (R01324, EC 4.2.1.3). Catalysed by aconitate hydratase A / 2-methylisocitrate dehydratase: LS482_15235.
(3) Isocitrate => 2-Oxoglutarate. Isocitrate + NADP+ <=> Oxalosuccinate + NADPH + H+ (R01899, EC 1.1.1.42). Catalysed by isocitrate dehydrogenase: LS482_00465. Then: Oxalosuccinate <=> 2-Oxoglutarate + CO2 (R00268, EC 1.1.1.42). Catalysed by isocitrate dehydrogenase: LS482_00465. Alternatively: Isocitrate + NADP+ <=> 2-Oxoglutarate + CO2 + NADPH + H+ (R00267, EC 1.1.1.42). Catalysed by isocitrate dehydrogenase: LS482_00465.

Reaction sequence 9 (genes listed for only part of it):
(1) L-Aspartate => 4-Phospho-L-aspartate. Reaction R00480 (LS482_06565, thrA), as in step 1 of reaction sequence 3.
(2) 4-Phospho-L-aspartate => L-Aspartate 4-semialdehyde. Reaction R02291 (LS482_11490), as in step 2 of reaction sequence 3.
(3) L-Aspartate 4-semialdehyde => L-Homoserine. Reaction R01773 (thrA), as in step 3 of reaction sequence 4. Alternatively: Reaction R01775 (thrA), as in step 3 of reaction sequence 4.
(4) L-Homoserine => O-Succinyl-L-homoserine. Reaction R01777.
(5) O-Succinyl-L-homoserine => L-Cystathionine. Reaction R03260.
(6) From the product of step 3: L-Homoserine => O-Phospho-L-homoserine. Reaction R01771 (LS482_21190), as in step 4 of reaction sequence 4.
(7) O-Phospho-L-homoserine => L-Cystathionine. Reaction R13363.
(8) L-Cystathionine => L-Homocysteine. L-Cystathionine + H2O <=> L-Homocysteine + Ammonia + Pyruvate (R01286, EC 4.4.1.13). Catalysed by cysteine-S-conjugate beta-lyase: LS482_07790.
(9) L-Homocysteine => L-Methionine. 5-Methyltetrahydrofolate + L-Homocysteine <=> Tetrahydrofolate + L-Methionine (R00946, EC 2.1.1.13). Catalysed by 5-methyltetrahydrofolate--homocysteine methyltransferase: metH (LS482_03980), LS482_03985. Alternatively: 5-Methyltetrahydropteroyltri-L-glutamate + L-Homocysteine <=> Tetrahydropteroyltri-L-glutamate + L-Methionine (R04405, EC 2.1.1.14). Catalysed by 5-methyltetrahydropteroyltriglutamate--homocysteine methyltransferase: metE (LS482_15885).

Reaction sequence 10 (genes listed for only part of it):
(1) L-Glutamate => N-Acetyl-L-glutamate. Reaction R00259.
(2) N-Acetyl-L-glutamate => N-Acetyl-L-glutamate 5-phosphate. ATP + N-Acetyl-L-glutamate <=> ADP + N-Acetyl-L-glutamate 5-phosphate (R02649, EC 2.7.2.8). Catalysed by acetylglutamate kinase: argB (LS482_16785).
(3) N-Acetyl-L-glutamate 5-phosphate => N-Acetyl-L-glutamate 5-semialdehyde. N-Acetyl-L-glutamate 5-semialdehyde + Orthophosphate + NADP+ <=> N-Acetyl-L-glutamate 5-phosphate + NADPH + H+ (R03443, EC 1.2.1.38). Catalysed by N-acetyl-gamma-glutamyl-phosphate reductase: argC (LS482_16810).
(4) N-Acetyl-L-glutamate 5-semialdehyde => N-Acetylornithine. Reaction R02283.
(5) N-Acetylornithine + Carbamoyl phosphate => N-Acetyl-L-citrulline. Reaction R07245.
(6) N-Acetyl-L-citrulline => L-Citrulline. N-Acetyl-L-citrulline + H2O <=> Acetate + L-Citrulline (R09107, EC 3.5.1.16). Catalysed by acetylornithine deacetylase: LS482_16780.
(7) L-Citrulline + L-Aspartate => N-(L-Arginino)succinate. ATP + L-Citrulline + L-Aspartate <=> AMP + Diphosphate + N-(L-Arginino)succinate (R01954, EC 6.3.4.5). Catalysed by argininosuccinate synthase: argG (LS482_16815).
(8) N-(L-Arginino)succinate => L-Arginine + Fumarate. N-(L-Arginino)succinate <=> Fumarate + L-Arginine (R01086, EC 4.3.2.1). Catalysed by argininosuccinate lyase: argH (LS482_16770).

Reaction sequence 11 (genes listed for only part of it):
(1) Pyruvate => (R)-2-Methylmalate. Reaction R07399.
(2) (R)-2-Methylmalate => 2-Methylmaleate. (R)-2-Methylmalate <=> 2-Methylmaleate + H2O (R03896, EC 4.2.1.35). Catalysed by 3-isopropylmalate/(R)-2-methylmalate dehydratase large subunit: leuC (LS482_21335); 3-isopropylmalate/(R)-2-methylmalate dehydratase small subunit: leuD (LS482_21340).
(3) 2-Methylmaleate => D-erythro-3-Methylmalate. 2-Methylmaleate + H2O <=> D-erythro-3-Methylmalate (R03898, EC 4.2.1.35). Catalysed by 3-isopropylmalate/(R)-2-methylmalate dehydratase large subunit: leuC; 3-isopropylmalate/(R)-2-methylmalate dehydratase small subunit: leuD.
(4) D-erythro-3-Methylmalate => 2-Oxobutanoate. 2-Oxobutanoate + CO2 + NADH + H+ <=> D-erythro-3-Methylmalate + NAD+ (R00994, EC 1.1.1.85). Catalysed by 3-isopropylmalate dehydrogenase: leuB (LS482_21345).

Reaction sequence 12 (genes listed for only part of it):
(1) 3-Phospho-D-glycerate <=> 3-Phosphonooxypyruvate. 3-Phospho-D-glycerate + NAD+ <=> 3-Phosphonooxypyruvate + NADH + H+ (R01513, EC 1.1.1.95). Catalysed by D-3-phosphoglycerate dehydrogenase / 2-oxoglutarate reductase: LS482_07180, LS482_10885, LS482_21625.
(2) 3-Phosphonooxypyruvate <=> O-Phospho-L-serine. O-Phospho-L-serine + 2-Oxoglutarate <=> 3-Phosphonooxypyruvate + L-Glutamate (R04173, EC 2.6.1.52). Catalysed by phosphoserine aminotransferase: serC (LS482_21620).
(3) O-Phospho-L-serine => L-Serine. Reaction R00582.

Reaction sequence 13:
(1) L-Serine + L-Homocysteine => L-Cystathionine. L-Serine + L-Homocysteine <=> L-Cystathionine + H2O (R01290, EC 4.2.1.22). Catalysed by cystathionine beta-synthase: LS482_14155, LS482_18330.
(2) L-Cystathionine => L-Cysteine. L-Cystathionine + H2O <=> L-Cysteine + Ammonia + 2-Oxobutanoate (R01001, EC 4.4.1.1). Catalysed by cystathionine gamma-lyase / homocysteine desulfhydrase: LS482_14990.

Reaction sequence 14 (genes listed for only part of it):
(1) D-Ribulose 5-phosphate + Formaldehyde <=> D-arabino-Hex-3-ulose 6-phosphate. Reaction R05338.
(2) D-arabino-Hex-3-ulose 6-phosphate <=> D-Fructose 6-phosphate. Reaction R05339.
(3) D-Fructose 6-phosphate <=> D-Fructose 1,6-bisphosphate. ATP + D-Fructose 6-phosphate <=> ADP + D-Fructose 1,6-bisphosphate (R00756, EC 2.7.1.11). Catalysed by 6-phosphofructokinase 1: pfkA (LS482_03345), pfkA (LS482_13505).
(4) D-Fructose 1,6-bisphosphate <=> D-Glyceraldehyde 3-phosphate. D-Fructose 1,6-bisphosphate <=> Glycerone phosphate + D-Glyceraldehyde 3-phosphate (R01068, EC 4.1.2.13). Catalysed by fructose-bisphosphate aldolase, class II: fbaA (LS482_03100).

Further reactions:
- 2-Dehydro-3-deoxy-D-arabino-heptonate 7-phosphate => 3-Dehydroquinate. 2-Dehydro-3-deoxy-D-arabino-heptonate 7-phosphate <=> 3-Dehydroquinate + Orthophosphate (R03083, EC 4.2.3.4). Catalysed by 3-dehydroquinate synthase: aroB (LS482_18245).
- 3-Dehydroquinate => 3-Dehydroshikimate. 3-Dehydroquinate <=> 3-Dehydroshikimate + H2O (R03084, EC 4.2.1.10). Catalysed by 3-dehydroquinate dehydratase II: aroQ (LS482_03855).
- 5-O-(1-Carboxyvinyl)-3-phosphoshikimate => Chorismate. 5-O-(1-Carboxyvinyl)-3-phosphoshikimate <=> Chorismate + Orthophosphate (R01714, EC 4.2.3.5). Catalysed by chorismate synthase: aroC (LS482_19450).
- L-Threonine => 2-Oxobutanoate. L-Threonine <=> 2-Oxobutanoate + Ammonia (R00996, EC 4.3.1.19). Catalysed by threonine dehydratase: ilvA (LS482_21355).
- L-Methionine => S-Adenosyl-L-methionine. Orthophosphate + Diphosphate + S-Adenosyl-L-methionine <=> ATP + L-Methionine + H2O (R00177, EC 2.5.1.6). Catalysed by S-adenosylmethionine synthetase: metK (LS482_14015).
- N-Acetylornithine => L-Ornithine. N-Acetylornithine + H2O <=> Acetate + L-Ornithine (R00669, EC 3.5.1.16). Catalysed by acetylornithine deacetylase: LS482_16780.
- L-Glutamate => L-Glutamyl 5-phosphate. ATP + L-Glutamate <=> ADP + L-Glutamyl 5-phosphate (R00239, EC 2.7.2.11). Catalysed by glutamate 5-kinase: proB (LS482_03865).
- Phenylpyruvate => L-Phenylalanine. L-Phenylalanine + 2-Oxoglutarate <=> Phenylpyruvate + L-Glutamate (R00694, EC 2.6.1.1, 2.6.1.9). Catalysed by aspartate aminotransferase: LS482_12600, LS482_14815; histidinol-phosphate aminotransferase: hisC.
- 3-(4-Hydroxyphenyl)pyruvate => L-Tyrosine. L-Tyrosine + 2-Oxoglutarate <=> 3-(4-Hydroxyphenyl)pyruvate + L-Glutamate (R00734, EC 2.6.1.1, 2.6.1.9). Catalysed by aspartate aminotransferase: LS482_12600, LS482_14815; histidinol-phosphate aminotransferase: hisC.
- L-Serine => O-Acetyl-L-serine. L-Serine + Acetyl-CoA <=> O-Acetyl-L-serine + CoA (R00586, EC 2.3.1.30). Catalysed by serine O-acetyltransferase: LS482_20485.
- 3-Methyl-2-oxobutanoic acid => alpha-Isopropylmalate. alpha-Isopropylmalate + CoA <=> Acetyl-CoA + 3-Methyl-2-oxobutanoic acid + H2O (R01213, EC 2.3.3.13). Catalysed by 2-isopropylmalate synthase: LS482_21330.
- alpha-Isopropylmalate => (2R,3S)-3-Isopropylmalate. (2R,3S)-3-Isopropylmalate <=> alpha-Isopropylmalate (R10170, EC 4.2.1.33). Catalysed by 3-isopropylmalate/(R)-2-methylmalate dehydratase large subunit: leuC; 3-isopropylmalate/(R)-2-methylmalate dehydratase small subunit: leuD.
- (2R,3S)-3-Isopropylmalate => 4-Methyl-2-oxopentanoate. (2R,3S)-3-Isopropylmalate + NAD+ <=> 4-Methyl-2-oxopentanoate + CO2 + NADH + H+ (R10052, EC 1.1.1.85). Catalysed by 3-isopropylmalate dehydrogenase: leuB.
- L-Aspartate <=> Oxaloacetate. L-Aspartate + 2-Oxoglutarate <=> Oxaloacetate + L-Glutamate (R00355, EC 2.6.1.1). Catalysed by aspartate aminotransferase: LS482_12600, LS482_14815.
- L-Aspartate => L-Asparagine. ATP + L-Aspartate + L-Glutamine + H2O <=> AMP + Diphosphate + L-Asparagine + L-Glutamate (R00578, EC 6.3.5.4). Catalysed by asparagine synthase (glutamine-hydrolysing): asnB (LS482_14140).
- L-Glutamate => L-Glutamine. ATP + L-Glutamate + Ammonia <=> ADP + Orthophosphate + L-Glutamine (R00253, EC 6.3.1.2). Catalysed by glutamine synthetase: LS482_16600, LS482_16605.
- L-Glutamine => L-Glutamate. 2 L-Glutamate + NADP+ <=> L-Glutamine + 2-Oxoglutarate + NADPH + H+ (R00114, EC 1.4.1.13). Catalysed by glutamate synthase (NADPH) large chain: gltB (LS482_06410); glutamate synthase (NADPH) small chain: LS482_06405.
- Glycine <=> L-Serine. 5,10-Methylenetetrahydrofolate + Glycine + H2O <=> Tetrahydrofolate + L-Serine (R00945, EC 2.1.2.1). Catalysed by glycine hydroxymethyltransferase: LS482_00755.
- L-Serine => Pyruvate. L-Serine <=> Pyruvate + Ammonia (R00220, EC 4.3.1.17, 4.3.1.19). Catalysed by L-serine dehydratase: LS482_21490; threonine dehydratase: ilvA.
- O-Acetyl-L-serine => S-Sulfo-L-cysteine. O-Acetyl-L-serine + Thiosulfate <=> S-Sulfo-L-cysteine + Acetate (R03132, EC 2.5.1.144). Catalysed by S-sulfo-L-cysteine synthase (O-acetyl-L-serine-dependent): cysM (LS482_16930).
- L-Histidinol => L-Histidine. L-Histidinol + 2 NAD+ + H2O <=> L-Histidine + 2 NADH + 2 H+ (R01158, EC 1.1.1.23). Catalysed by histidinol dehydrogenase: hisD.
- L-Leucine <=> 4-Methyl-2-oxopentanoate. L-Leucine + 2-Oxoglutarate <=> 4-Methyl-2-oxopentanoate + L-Glutamate (R01090, EC 2.6.1.42). Catalysed by branched-chain amino acid aminotransferase: LS482_04045, LS482_19345.

The pathway described above: Biosynthesis of amino acids - Sinomicrobium kalidii
KEGG pathway sinh01230
Class: Pathway map

This map presents a modular architecture of the biosynthesis pathways of twenty amino acids, which may be viewed as consisting of the core part and its extensions. The core part is the KEGG module for conversion of three-carbon compounds from glyceraldehyde-3P to pyruvate, together with the pathways around serine and glycine. This KEGG module is the most conserved one in the KEGG MODULE database and is found in almost all the completely sequenced genomes. The extensions are the pathways containing the reaction modules RM001, RM033, RM032, and RM002 for biosynthesis of branched-chain amino acids (left) and basic amino acids (bottom), and the pathways for biosynthesis of histidine and aromatic amino acids (top right). It is interesting to note that the so-called essential amino acids that cannot be synthesized in human and other organisms generally appear in these extensions. Furthermore, the bottom extension of basic amino acids appears to be most divergent containing multiple pathways for lysine biosynthesis and multiple gene sets for arginine biosynthesis.

Modules complete in this genome:
- Lysine biosynthesis, DAP aminotransferase pathway, aspartate => lysine (M00527)
- Valine/isoleucine biosynthesis, pyruvate => valine / 2-oxobutanoate => isoleucine (M00019)
- Tryptophan biosynthesis, chorismate => tryptophan (M00023)
- Histidine biosynthesis, PRPP => histidine (M00026)
- Citrate cycle, first carbon oxidation, oxaloacetate => 2-oxoglutarate (M00010)
- Glycolysis, core module involving three-carbon compounds (M00002)
- Pentose phosphate pathway, non-oxidative phase, fructose-6P => ribose-5P (M00007)
- Proline biosynthesis, glutamate => proline (M00015)
- Threonine biosynthesis, aspartate => homoserine => threonine (M00018)
- Isoleucine biosynthesis, threonine => 2-oxobutanoate => isoleucine (M00570)
- Leucine biosynthesis, 2-oxoisovalerate => 2-oxoisocaproate (M00432)
